modelFixedFinal (cristalzucsd/RhodopseudomonasPalustris): Glycine and Serine Metabolism
Organism: an organism or community that the file does not name
16 reactions and 21 genes.
The model file names no subsystems; reactions are grouped by the subsystem or pathway that their identifiers have in BiGG, VMH, KEGG or MetaCyc, so a group may be only a fragment of its pathway.

- 3-Phospho-D-glycerate + NAD+ ⇌ NADH + H+ + 3-Phosphohydroxypyruvate in the unknownCompartment4. Phosphoglycerate dehydrogenase (EC 1.1.1.95), encoded by RPE_RS20795.
- L-Glutamate + 3-Phosphohydroxypyruvate ⇌ O-Phospho-L-serine + 2-Oxoglutarate in the unknownCompartment4. Phosphoserine transaminase (EC 2.6.1.52), encoded by RPE_RS20800.
- NAD+ + (S)-2-Hydroxyglutarate ⇌ NADH + H+ + 2-Oxoglutarate in the unknownCompartment4. (S)-alpha-hydroxyglutarate dehydrogenase (EC 1.1.1.272, 1.1.1.399, 1.1.1.), encoded by RPE_RS00520 or RPE_RS08505 or RPE_RS18055 or RPE_RS20795.
- NAD+ + (R)-2-Hydroxyglutarate ⇌ NADH + H+ + 2-Oxoglutarate in the unknownCompartment4. (R)-alpha-hydroxyglutarate dehydrogenase, encoded by RPE_RS00520 or RPE_RS08505 or RPE_RS18055 or RPE_RS20795.
- O-Phospho-L-serine + H2O → Phosphate + L-Serine in the unknownCompartment4. Phosphoserine phosphatase (L-serine) (EC 3.1.3.3), encoded by RPE_RS10960.
- 5,6,7,8-Tetrahydrofolate + L-Serine ⇌ 5,10-Methylenetetrahydrofolate + H2O + Glycine in the unknownCompartment4. Glycine hydroxymethyltransferase, reversible (EC 2.1.2.1), encoded by RPE_RS14110.
- L-Alanine + Glyoxylate ⇌ Pyruvate + Glycine in the unknownCompartment4. Alanine glyoxylate aminotransferase  irreversible (EC 2.6.1.44), encoded by RPE_RS04520.
- 4-Hydroxy-L-threonine ⇌ Glycolaldehyde + Glycine in the unknownCompartment4. 4-hydroxy-L-threonine aldolase, encoded by RPE_RS08210.
- Acetyl-CoA + Glycine ⇌ CoA + L-2-Amino-3-oxobutanoate in the unknownCompartment4. Glycine C-acetyltransferase (EC 2.3.1.29, 2.3.1.37), encoded by RPE_RS23920.
- L-Serine → Pyruvate + Ammonium in the unknownCompartment4. L-serine deaminase (EC 4.3.1.15, 4.3.1.17, 4.3.1.19), encoded by RPE_RS07385.
- L-Serine + NADP+ ⇌ H+ + NADPH + 2-Aminomalonate semialdehyde in the unknownCompartment4. L-serine dehydrogenase (EC 1.1.1.276), encoded by RPE_RS00265 or RPE_RS00840 or RPE_RS03050 or RPE_RS16175 or RPE_RS17835 or RPE_RS18470.
- NADP+ + D-Serine ⇌ H+ + NADPH + 2-Aminomalonate semialdehyde in the unknownCompartment4. D-serine dehydrogenase, encoded by RPE_RS00265 or RPE_RS00840 or RPE_RS03050 or RPE_RS16175 or RPE_RS17835 or RPE_RS18470.
- L-Aspartate 4-semialdehyde + NADH + H+ ⇌ NAD+ + L-Homoserine in the unknownCompartment4. Homoserine dehydrogenase  NADH   irreversible (EC 1.1.1.3), encoded by RPE_RS14760.
- H2O + O-Phospho-L-serine → Phosphate + L-Serine in the unknownCompartment4. Phospho-L-serine phosphatase (periplasmic) (EC 3.1.3.3), encoded by RPE_RS10960.
- L-Threonine + NAD+ → NADH + H+ + L-2-Amino-3-oxobutanoate in the unknownCompartment4. L-threonine dehydrogenase (EC 1.1.1.103), encoded by RPE_RS06215 or RPE_RS18485.
- (R)-Glycerate + ATP → ADP + H+ + D-Glycerate 2-phosphate in the unknownCompartment4. Glycerate kinase (EC 2.7.1.165, 2.7.1.31), encoded by RPE_RS18620.

Genes: RPE_RS10960, RPE_RS20795, RPE_RS20800, RPE_RS14110, RPE_RS04520, RPE_RS14760, RPE_RS07385, RPE_RS08210, RPE_RS00520, RPE_RS08505, RPE_RS18055, RPE_RS00265, RPE_RS00840, RPE_RS03050, RPE_RS16175, RPE_RS17835, RPE_RS18470, RPE_RS23920, RPE_RS06215, RPE_RS18485, RPE_RS18620